Pathway: Protein export - Campylobacter lari CCUG 22395
KEGG pathway clq03060
Organism: Campylobacter lari CCUG 22395 (Prokaryotes > Bacteria > Campylobacterota > Campylobacter)
The steps and any description are KEGG's general ones. This genome's genes are matched to them by orthology.
Class: Genetic Information Processing > Folding, sorting and degradation

[Genes]
  secY (UPTC4110_0080): preprotein translocase SecYEG, SecY subunit [K03076]
  secE (UPTC4110_0440): preprotein translocase SecYEG, SecE subunit [K03073]
  secG (UPTC4110_1479): preprotein translocase SecYEG, SecG subunit [K03075]
  secD (UPTC4110_1026): protein-export membrane protein SecD [K03072]
  secF (UPTC4110_1025): protein-export membrane protein SecF [K03074]
  yajC (UPTC4110_1027): preprotein translocase subunit YajC [K03210]
  oxaA (UPTC4110_0556): membrane protein insertase, YidC/Oxa1 family [K03217]
  secA (UPTC4110_0531): preprotein translocase, SecA subunit [K03070; EC 7.4.2.8]
  ffh (UPTC4110_0974): signal recognition particle protein [K03106; EC 3.6.5.4]
  srpB (UPTC4110_1556): bacterial signal recognition particle RNA (4.5S RNA) [K01983]
  ftsY (UPTC4110_1198): cell division protein FtsY [K03110]
  UPTC4110_1069: twin arginine translocation system, TatA/E family protein [K03116]
  UPTC4110_0675: twin arginine translocation system, TatB family protein [K03117]
  tatC (UPTC4110_0674): twin arginine translocation system, TatC protein [K03118]
  lepB (UPTC4110_0591): leader peptidase (signal peptidase I) [K03100; EC 3.4.21.89]
  lspA (UPTC4110_1540): prolipoprotein signal peptidase II [K03101; EC 3.4.23.36]
